bg11-EX_photon_e:159.35-EX_no3_e:0.08-no_N_7d_28Context_Model (extrevaro/e-merlin): Arginine and proline metabolism
Organism: an organism or community that the file does not name
24 reactions and 20 genes.
The model file names no subsystems; reactions are grouped by the subsystem or pathway that their identifiers have in BiGG, VMH, KEGG or MetaCyc, so a group may be only a fragment of its pathway.

reaction | equation | compartment | EC | gene rule | PMID
Acetylornithine transaminase | N2-Acetyl-L-ornithine + 2-Oxoglutarate ⇌ L-Glutamate + N-Acetyl-L-glutamate 5-semialdehyde | cytosol | 2.6.1.11 | SGL_RS04875 | -
N-acetyl-g-glutamyl-phosphate reductase | NADP+ + Phosphate + N-Acetyl-L-glutamate 5-semialdehyde ⇌ H+ + NADPH + N-Acetyl-L-glutamyl 5-phosphate | cytosol | 1.2.1.38 | SGL_RS15325 | -
N-acetylglutamate synthase | Acetyl-CoA + L-Glutamate → H+ + N-Acetyl-L-glutamate + CoA | cytosol | 2.3.1.1 | SGL_RS10330 | -
Acetylglutamate kinase | ATP C10H12N5O13P3 + N-Acetyl-L-glutamate → ADP C10H12N5O10P2 + N-Acetyl-L-glutamyl 5-phosphate | cytosol | 2.7.2.8 | SGL_RS05885 | -
Glutamate 5-kinase | ATP C10H12N5O13P3 + L-Glutamate → ADP C10H12N5O10P2 + L-Glutamate 5-phosphate | cytosol | 2.7.2.11 | SGL_RS04550 | -
Glutamate-5-semialdehyde dehydrogenase | H+ + NADPH + L-Glutamate 5-phosphate → NADP+ + Phosphate + L-Glutamate 5-semialdehyde | cytosol | 1.2.1.41 | SGL_RS14025 or SGL_RS14505 | -
L-glutamate 5-semialdehyde dehydratase (spontaneous) | L-Glutamate 5-semialdehyde → H2O + H+ + 1-Pyrroline-5-carboxylate | cytosol | - | - | -
Pyrroline-5-carboxylate reductase | 2 H+ + NADPH + 1-Pyrroline-5-carboxylate → NADP+ + L-Proline | cytosol | 1.5.1.2 | SGL_RS17305 | -
Pyrroline-5-carboxylate reductase(nadh) | 2 H+ + NADH + 1-Pyrroline-5-carboxylate → NAD+ + L-Proline | cytosol | 1.5.1.2, 1.5.99.8 | SGL_RS17305 | -
Carbamoyl-phosphate synthase (glutamine-hydrolysing) | H2O + 2 ATP C10H12N5O13P3 + Bicarbonate + L-Glutamine → 2 ADP C10H12N5O10P2 + 2 H+ + Phosphate + L-Glutamate + Carbamoyl phosphate | cytosol | 6.3.5.5 | SGL_RS03590 and SGL_RS14530 and SGL_RS17390 | -
Ornithine carbamoyltransferase | Carbamoyl phosphate + Ornithine ⇌ H+ + Phosphate + L-Citrulline | cytosol | 2.1.3.3 | SGL_RS16800 | -
Argininosuccinate synthase | ATP C10H12N5O13P3 + L-Aspartate + L-Citrulline → H+ + Diphosphate + AMP C10H12N5O7P + N(omega)-(L-Arginino)succinate | cytosol | 6.3.4.5 | SGL_RS18195 | -
Argininosuccinate lyase | N(omega)-(L-Arginino)succinate ⇌ Fumarate + L-Arginine | cytosol | 4.3.2.1 | SGL_RS05520 | -
Arginine decarboxylase | H+ + L-Arginine → Agmatine + CO2 | cytosol | 4.1.1.19 | SGL_RS01915 and SGL_RS17330 | -
Agmatinase | H2O + Agmatine → Putrescine + Urea CH4N2O | cytosol | 3.5.3.11 | SGL_RS02550 | -
Spermidine synthase | Putrescine + S-Adenosylmethioninamine → H+ + 5-Methylthioadenosine + Spermidine | cytosol | 2.5.1.16 | - | -
5  methylthioadenosine phosphorylase | Phosphate + 5-Methylthioadenosine → Adenine + 5-Methylthio-5-deoxy-D-ribose 1-phosphate | cytosol | 2.4.2.28 | SGL_RS12240 | -
5-methylthioribose-1-phosphate isomerase | 5-Methylthio-5-deoxy-D-ribose 1-phosphate → 5-Methylthio-5-deoxy-D-ribulose 1-phosphate | cytosol | 5.3.1.23 | SGL_RS12395 | -
L hydroxyproline reductase  NAD | 2 H+ + NADH + L 1 Pyrroline 3 hydroxy 5 carboxylate C5H6NO3 → NAD+ + Trans 4 Hydroxy L proline C5H9NO3 | cytosol | 1.5.1.12, 1.5.1.2 | SGL_RS17305 | -
L hydroxyproline reductase  NADP | 2 H+ + NADPH + L 1 Pyrroline 3 hydroxy 5 carboxylate C5H6NO3 → NADP+ + Trans 4 Hydroxy L proline C5H9NO3 | cytosol | 1.5.1.12, 1.5.1.2 | SGL_RS17305 | -
Ornithine transaminase | 2-Oxoglutarate + Ornithine → L-Glutamate + L-Glutamate 5-semialdehyde | cytosol | 2.6.1.13 | SGL_RS04875 | -
Adenosylmethionine decarboxylase | H+ + S-Adenosyl-L-methionine → CO2 + S-Adenosylmethioninamine | cytosol | 4.1.1.50 | - | -
4-aminobutyrate transaminase | 4-Aminobutanoate + 2-Oxoglutarate → L-Glutamate + Succinic semialdehyde | cytosol | 2.6.1.19 | SGL_RS04875 | -
Succinate-semialdehyde dehydrogenase (NADP) | H2O + NADP+ + Succinic semialdehyde ⇌ 2 H+ + NADPH + Succinate | cytosol | 1.2.1.16, 1.2.1.79 | SGL_RS12900 | -

Genes: SGL_RS05520, SGL_RS01915, SGL_RS17330, SGL_RS18195, SGL_RS04875, SGL_RS05885, SGL_RS03590, SGL_RS14530, SGL_RS17390, SGL_RS10330, SGL_RS02550, SGL_RS15325, SGL_RS04550, SGL_RS14025, SGL_RS14505, SGL_RS17305, SGL_RS16800, SGL_RS12900, SGL_RS12240, SGL_RS12395